formaldehyde assimilation II (assimilatory RuMP Cycle) in an organism or community that the file does not name
Subsystem of gapseq_com (YunliEricHsieh/IMIC), a genome-scale metabolic model of an organism or community that the file does not name. It holds 24 reactions and 26 genes.
The model file names no subsystems; reactions are grouped by the subsystem or pathway that their identifiers have in BiGG, VMH, KEGG or MetaCyc, so a group may be only a fragment of its pathway.

1. ATP:D-fructose-6-phosphate 1-phosphotransferase
   D-fructose-6-phosphate-c0 + ATP-c0 → H+-c0 + D-fructose-1,6-bisphosphate-c0 + ADP-c0  (c 8)
   Genes: HLX50_09425

2. D-fructose-1,6-bisphosphate D-glyceraldehyde-3-phosphate-lyase (glycerone-phosphate-forming)
   D-fructose-1,6-bisphosphate-c0 → Glyceraldehyde3-phosphate-c0 + Glycerone-phosphate-c0  (c 8)
   Genes: HLX50_03260 or HLX50_14990 or HLX50_20295 or HLX50_22670

3. D-fructose-1,6-bisphosphate D-glyceraldehyde-3-phosphate-lyase (glycerone-phosphate-forming)
   Glyceraldehyde3-phosphate-c0 + Glycerone-phosphate-c0 → D-fructose-1,6-bisphosphate-c0  (c 8)
   Genes: HLX50_00995

4. Sedoheptulose 1,7-bisphosphate D-glyceraldehyde-3-phosphate-lyase
   D-Erythrose4-phosphate-c0 + Glycerone-phosphate-c0 → Sedoheptulose 1,7-bisphosphate-c0  (c 8)
   Genes: HLX50_20590

5. Sedoheptulose 1,7-bisphosphate D-glyceraldehyde-3-phosphate-lyase
   Sedoheptulose 1,7-bisphosphate-c0 → D-Erythrose4-phosphate-c0 + Glycerone-phosphate-c0  (c 8)
   Genes: HLX50_07790

6. D-Fructose 1-phosphate D-glyceraldehyde-3-phosphate-lyase
   D-Glyceraldehyde-c0 + Glycerone-phosphate-c0 → D-fructose-1-phosphate-c0  (c 8)
   Genes: HLX50_05355 or HLX50_09775 or HLX50_10420 or HLX50_18945 or HLX50_19225

7. D-Fructose 1-phosphate D-glyceraldehyde-3-phosphate-lyase
   D-fructose-1-phosphate-c0 → D-Glyceraldehyde-c0 + Glycerone-phosphate-c0  (c 8)

8. CTP:D-fructose-6-phosphate 1-phosphotransferase
   CTP-c0 + D-fructose-6-phosphate-c0 → H+-c0 + CDP-c0 + D-fructose-1,6-bisphosphate-c0  (c 8)

9. UTP:D-fructose-6-phosphate 1-phosphotransferase
   UTP-c0 + D-fructose-6-phosphate-c0 → H+-c0 + UDP-c0 + D-fructose-1,6-bisphosphate-c0  (c 8)
   Genes: HLX50_12020

10. ITP:D-fructose-6-phosphate 1-phosphotransferase
   ITP-c0 + D-fructose-6-phosphate-c0 → H+-c0 + IDP-c0 + D-fructose-1,6-bisphosphate-c0  (c 8)
   Genes: HLX50_01315 or HLX50_08790 or HLX50_21035

11. ATP:Sedoheptulose 7-phosphate 1-phosphotransferase
   ATP-c0 + Sedoheptulose7-phosphate-c0 → H+-c0 + ADP-c0 + Sedoheptulose 1,7-bisphosphate-c0  (c 8)
   Genes: HLX50_05355 or HLX50_09775 or HLX50_10420 or HLX50_18945 or HLX50_19225

12. CTP:Sedoheptulose 7-phosphate 1-phosphotransferase
   CTP-c0 + Sedoheptulose7-phosphate-c0 → H+-c0 + CDP-c0 + Sedoheptulose 1,7-bisphosphate-c0  (c 8)
   Genes: HLX50_12035

13. UTP:Sedoheptulose 7-phosphate 1-phosphotransferase
   UTP-c0 + Sedoheptulose7-phosphate-c0 → H+-c0 + UDP-c0 + Sedoheptulose 1,7-bisphosphate-c0  (c 8)
   Genes: HLX50_20835

14. ITP:Sedoheptulose 7-phosphate 1-phosphotransferase
   ITP-c0 + Sedoheptulose7-phosphate-c0 → H+-c0 + IDP-c0 + Sedoheptulose 1,7-bisphosphate-c0  (c 8)

15. ATP:D-tagatose-6-phosphate 1-phosphotransferase
   D-Tagatose 6-phosphate-c0 + ATP-c0 → H+-c0 + D-Tagatose 1,6-biphosphate-c0 + ADP-c0  (c 8)
   Genes: HLX50_20565

16. CTP:D-Tagatose 6-phosphate 1-phosphotransferase
   CTP-c0 + D-Tagatose 6-phosphate-c0 → H+-c0 + CDP-c0 + D-Tagatose 1,6-biphosphate-c0  (c 8)
   Genes: HLX50_01260

17. UTP:D-Tagatose 6-phosphate 1-phosphotransferase
   UTP-c0 + D-Tagatose 6-phosphate-c0 → H+-c0 + UDP-c0 + D-Tagatose 1,6-biphosphate-c0  (c 8)
   Genes: HLX50_22225 or HLX50_23180

18. ITP:D-Tagatose 6-phosphate 1-phosphotransferase
   ITP-c0 + D-Tagatose 6-phosphate-c0 → H+-c0 + D-Tagatose 1,6-biphosphate-c0 + IDP-c0  (c 8)
   Genes: HLX50_22225 or HLX50_23180

19. D-ribose-5-phosphate aldose-ketose-isomerase
   ribose-5-phosphate-c0 → D-Ribulose5-phosphate-c0  (c 8)
   Genes: HLX50_07895 or HLX50_19220

20. D-Ribulose-5-phosphate 3-epimerase
   D-Ribulose5-phosphate-c0 → D-Xylulose5-phosphate-c0  (c 8)
   Genes: HLX50_05355 or HLX50_09775 or HLX50_10420 or HLX50_18945 or HLX50_19225

21. D-Ribulose-5-phosphate 3-epimerase
   D-Xylulose5-phosphate-c0 → D-Ribulose5-phosphate-c0  (c 8)
   Genes: HLX50_05355 or HLX50_09775 or HLX50_10420 or HLX50_18945 or HLX50_19225

22. D-ribose-5-phosphate aldose-ketose-isomerase
   D-Ribulose5-phosphate-c0 → ribose-5-phosphate-c0  (c 8)
   Genes: HLX50_05355 or HLX50_09775 or HLX50_10420 or HLX50_18945 or HLX50_19225

23. Ribulose Phosphate 3 Epimerase
   L-ribulose-5-phosphate-c0 → L-Xylulose 5-phosphate-c0  (c 8)
   Genes: HLX50_02025

24. Ribulose Phosphate 3 Epimerase
   L-Xylulose 5-phosphate-c0 → L-ribulose-5-phosphate-c0  (c 8)